(S)-propane-1,2-diol degradation in an organism or community that the file does not name
Subsystem of Mada85 (Talon-Jost/SynCom), a genome-scale metabolic model of an organism or community that the file does not name. It holds 17 reactions and 4 genes.

reaction | equation | compartment | EC | gene rule | PMID
Ethanol:NAD+ oxidoreductase | NAD + Ethanol <-> H+ + NADH + Acetaldehyde | cytosol | 1.1.1.1 | gnl_DSMZ_unitig_0_quiver_consensus_2972140_2971001 | -
Glycerol:NAD+ oxidoreductase | NAD + Glycerol <-> H+ + NADH + D-Glyceraldehyde | cytosol | 1.1.1.21, 1.1.1.139 | gnl_DSMZ_unitig_0_quiver_consensus_2972140_2971001 or gnl_DSMZ_unitig_0_quiver_consensus_3103275_3102448 or gnl_DSMZ_unitig_0_quiver_consensus_3231170_3232030 | -
Retinol:NAD+ oxidoreductase | NAD + Retinol <-> H+ + NADH + Retinal | cytosol | 1.1.1.1 | gnl_DSMZ_unitig_0_quiver_consensus_2972140_2971001 | -
Propane-1,3-diol:NAD+ 1-oxidoreductase | H+ + NADH + Propanal <-> NAD + Optal | cytosol | 1.1.1.202 | gnl_DSMZ_unitig_0_quiver_consensus_2963913_2965154 or gnl_DSMZ_unitig_0_quiver_consensus_2972140_2971001 | -
Phenylethylalcohol:NAD+ oxidoreductase | NAD + 2-phenylethanol <-> H+ + NADH + alpha-Tolualdehyde | cytosol | 1.1.1.1 | gnl_DSMZ_unitig_0_quiver_consensus_2972140_2971001 | -
4-Hydroxyphenylethanol:NAD+ oxidoreductase | NAD + Tyrosol <-> H+ + NADH + 4-Hydroxyphenylacetaldehyde | cytosol | 1.1.1.1 | gnl_DSMZ_unitig_0_quiver_consensus_2972140_2971001 | -
rxn03282 | NAD + 5beta-Cholestane-3alpha,7alpha,26-triol <-> H+ + NADH + 3alpha,7alpha-Dihydroxy-5beta-cholestan-26-al | cytosol | 1.1.1.1 | gnl_DSMZ_unitig_0_quiver_consensus_2972140_2971001 | -
3,4-Dihydroxyphenylethyleneglycol:NAD+ oxidoreductase | NAD + 3,4-Dihydroxyphenylethyleneglycol <-> H+ + NADH + 3,4-Dihydroxymandelaldehyde | cytosol | 1.1.1.1 | gnl_DSMZ_unitig_0_quiver_consensus_2972140_2971001 | -
3-Methylbutanol:NAD(P) oxidoreductase | NAD + Isoamyl alcohol <-> H+ + NADH + 3-Methylbutanal | cytosol | 1.1.1.1 | gnl_DSMZ_unitig_0_quiver_consensus_2972140_2971001 | -
1-hydroxymethylnaphthalene:NAD+ oxidoreductase | NAD + 1-Naphthalenemethanol <-> H+ + NADH + 1-Naphthaldehyde | cytosol | 1.1.1.1 | gnl_DSMZ_unitig_0_quiver_consensus_2972140_2971001 | -
(2-naphthyl)methanol:NAD+ oxidoreductase | NAD + (2-Naphthyl)methanol <-> H+ + NADH + 2-Naphthaldehyde | cytosol | 1.1.1.1 | gnl_DSMZ_unitig_0_quiver_consensus_2972140_2971001 | -
Trichloroethanol:NAD+ oxidoreductase | H+ + NADH + Chloral hydrate -> H2O + NAD + Trichloroethanol | cytosol | 1.1.1.1 | gnl_DSMZ_unitig_0_quiver_consensus_2972140_2971001 | -
alcophosphamide:NAD+ oxidoreductase | H+ + NADH + Aldophosphamide <-> NAD + Alcophosphamide | cytosol | 1.1.1.1 | gnl_DSMZ_unitig_0_quiver_consensus_2972140_2971001 | -
2-phenyl-1,3-propanediol monocarbamate:NAD+ oxidoreductase | NAD + 2-Phenyl-1,3-propanediol monocarbamate <-> H+ + NADH + 3-Carbamoyl-2-phenylpropionaldehyde | cytosol | 1.1.1.1 | gnl_DSMZ_unitig_0_quiver_consensus_2972140_2971001 | -
4-hydroxy-5-phenyltetrahydro-1,3-oxazin-2-one:NAD+ oxidoreductase | NAD + 4-Hydroxy-5-phenyltetrahydro-1,3-oxazin-2-one <-> H+ + NADH + 5-Phenyl-1,3-oxazinane-2,4-dione | cytosol | 1.1.1.1 | gnl_DSMZ_unitig_0_quiver_consensus_2972140_2971001 | -
trans-3-Chloro-2-propene-1-ol:NAD+ oxidoreductase | NAD + trans-3-Chloro-2-propene-1-ol <-> H+ + NADH + 3-Chloroallyl aldehyde | cytosol | 1.1.1.1 | gnl_DSMZ_unitig_0_quiver_consensus_2972140_2971001 | -
cis-3-Chloro-2-propene-1-ol:NAD+ oxidoreductase | NAD + cis-3-Chloro-2-propene-1-ol <-> H+ + NADH + cis-3-Chloroallyl aldehyde | cytosol | 1.1.1.1 | gnl_DSMZ_unitig_0_quiver_consensus_2972140_2971001 | -

Genes: gnl_DSMZ_unitig_0_quiver_consensus_2972140_2971001, gnl_DSMZ_unitig_0_quiver_consensus_3103275_3102448, gnl_DSMZ_unitig_0_quiver_consensus_3231170_3232030, gnl_DSMZ_unitig_0_quiver_consensus_2963913_2965154